# Biosynthesis of various plant secondary metabolites - Enterococcus faecium T110
KEGG pathway eft00999
Organism: Enterococcus faecium T110 (Prokaryotes > Bacteria > Bacilli > Enterococcus)
The steps and any description are KEGG's general ones. This genome's genes are matched to them by orthology.
Class: Metabolism > Biosynthesis of other secondary metabolites

Reactions
  L-Methionine => S-Adenosyl-L-methionine. Orthophosphate + Diphosphate + S-Adenosyl-L-methionine <=> ATP + L-Methionine + H2O (R00177, EC 2.5.1.6). Catalysed by S-adenosylmethionine synthetase: M395_12015.
  cis-beta-D-Glucosyl-2-hydroxycinnamate => cis-2-Hydroxycinnamate. cis-beta-D-Glucosyl-2-hydroxycinnamate + H2O <=> cis-2-Hydroxycinnamate + D-Glucose (R04998, EC 3.2.1.21). Catalysed by beta-glucosidase: M395_04945, M395_03035.
